Path2Models BMID000000140637: Riboflavin metabolism
Organism: Flavobacterium johnsoniae (strain ATCC 17061 / DSM 2064 / UW101)
13 reactions and 17 genes.
The model assigns no subsystems; reactions are grouped by the KEGG pathway of their KEGG reaction, so a group may be only a fragment of its pathway. Arrows are two-way because the pipeline did not curate directions.

- H(+) + ATP + flavin mononucleotide <=> diphosphate(3-) + FAD in the intracellular. ATP:FMN adenylyltransferase (EC 2.7.7.2), encoded by FJOH_RS04175 or MetaCyc_GIXN_820_MONOMER. KEGG R00161.
- 3 H2O + GTP <=> 2 H(+) + diphosphate(3-) + formate + 2,5-diamino-4-hydroxy-6-(5-phosphonatoribosylamino)pyrimidine(3-) in the intracellular. GTP 7,8-8,9-dihydrolase (diphosphate-forming) (EC 3.5.4.25), encoded by ribB or MetaCyc_GIXN_2166_MONOMER. KEGG R00425.
- H(+) + H2O + 2,5-diamino-4-hydroxy-6-(5-phosphonatoribosylamino)pyrimidine(3-) <=> NH4(+) + 5-amino-6-(5-phospho-D-ribosylamino)uracil in the intracellular. 2,5-Diamino-6-hydroxy-4-(5-phosphoribosylamino)-pyrimidine 2-aminohydrolase (EC 3.5.4.26), encoded by ribD or MetaCyc_GIXN_1_MONOMER. KEGG R03459.
- H(+) + 5-amino-6-(5-phospho-D-ribosylamino)uracil + NADPH <=> 5-amino-6-(5-phospho-D-ribitylamino)uracil + NADP(+) in the intracellular. 5-amino-6-(5-phosphoribitylamino)uracil:NADP+ 1'-oxidoreductase (EC 1.1.1.193), encoded by ribD or MetaCyc_GIXN_1_MONOMER. KEGG R03458.
- 5-amino-6-(D-ribitylamino)uracil + phosphate <=> 5-amino-6-(5-phospho-D-ribitylamino)uracil + H2O in the intracellular. R07280 (EC 3.1.3.-), no gene assigned. KEGG R07280.
- 2 H(+) + flavin mononucleotide + NADPH <=> FMNH2 + NADP(+) in the intracellular. FMNH2:NADP+ oxidoreductase (EC 1.5.1.-, 1.5.1.29, 1.5.1.38, 1.5.1.39), encoded by MetaCyc_GIXN_1208_MONOMER or MetaCyc_GIXN_2244_MONOMER or MetaCyc_GIXN_2527_MONOMER. KEGG R05706.
- 2 H(+) + NADH(2-) + flavin mononucleotide <=> FMNH2 + NAD(+) in the intracellular. FMNH2:NAD+ oxidoreductase (EC 1.5.1.-, 1.5.1.29, 1.5.1.39, 1.5.1.41, 1.5.1.42), encoded by MetaCyc_GIXN_1190_MONOMER or MetaCyc_GIXN_3451_MONOMER. KEGG R05705.
- H(+) + 1-deoxy-L-glycero-tetrulose 4-phosphate + formate <=> D-ribulose 5-phosphate(2-) in the intracellular. D-ribulose 5-phosphate formate-lyase (L-3,4-dihydroxybutan-2-one 4-phosphate-forming) (EC 4.1.99.12), encoded by ribB or ribB or MetaCyc_GIXN_2166_MONOMER or MetaCyc_GIXN_4128_MONOMER. KEGG R07281.
- H2O + flavin mononucleotide <=> riboflavin + phosphate in the intracellular. riboflavin-5-phosphate phosphohydrolase (acid optimum) (EC 3.1.3.-, 3.1.3.2), encoded by FJOH_RS08460. KEGG R00548.
- H(+) + flavin mononucleotide + ADP <=> riboflavin + ATP in the intracellular. ATP:riboflavin 5'-phosphotransferase (EC 2.7.1.26), encoded by FJOH_RS04175 or MetaCyc_GIXN_820_MONOMER. KEGG R00549.
- H(+) + riboflavin + 5-amino-6-(D-ribitylamino)uracil <=> H(+) + 2 6,7-dimethyl-8-(1-D-ribityl)lumazine in the intracellular. 6,7-Dimethyl-8-(1-D-ribityl)lumazine:6,7-dimethyl-8-(1-D-ribityl)lumazine 2,3-butanediyltransferase (EC 2.5.1.9), encoded by FJOH_RS03410 or MetaCyc_GIXN_223_MONOMER or MetaCyc_GIXN_670_MONOMER. KEGG R00066.
- H(+) + 6,7-dimethyl-8-(1-D-ribityl)lumazine + 2 H2O + phosphate <=> H(+) + 1-deoxy-L-glycero-tetrulose 4-phosphate + 5-amino-6-(D-ribitylamino)uracil in the intracellular. 5-amino-6-(D-ribitylamino)uracil butanedionetransferase (EC 2.5.1.78, 2.5.1.9), encoded by ribH or MetaCyc_GIXN_223_MONOMER. KEGG R04457.
- H(+) + CDP + flavin mononucleotide <=> riboflavin + CTP(3-) in the intracellular. CTP:riboflavin 5'-phosphotransferase (EC 2.7.1.161), encoded by FJOH_RS04175. KEGG R08574.